AGORA2 Escherichia coli P0304816 7: Biotin metabolism
Organism: Escherichia coli P0304816 7
17 reactions and 9 genes.

- L-alanine + proton + Pimeloyl-CoA <=> 8-Amino-7-oxononanoate + Carbon dioxide + Coenzyme A in the cytosol. 8-amino-7-oxononanoate synthase (EC 2.3.1.47), no gene assigned.
- 8-Amino-7-oxononanoate + S-Adenosyl-L-methionine <=> S-Adenosyl-4-methylthio-2-oxobutanoate + 7,8-Diaminononanoate in the cytosol. adenosylmethionine-8-amino-7-oxononanoate transaminase (EC 2.6.1.62), encoded by 1116183.3.2552.peg.
- ATP + Carbon dioxide + 7,8-Diaminononanoate => ADP + Dethiobiotin + 3 proton + hydrogenphosphate in the cytosol. dethiobiotin synthase (EC 6.3.3.3), encoded by 1116183.3.1693.peg or 1116183.3.2556.peg.
- S-Adenosyl-L-methionine + Dethiobiotin + Sulfur => Biotin + 5-Deoxyadenosine + proton + L-methionine in the cytosol. Biotin synthase (EC 2.8.1.6), encoded by 1116183.3.2553.peg.
- d-biotin d-sulfoxide + proton + Nicotinamide adenine dinucleotide - reduced => Biotin + Water + Nicotinamide adenine dinucleotide in the cytosol. Biotin sulfoxide reductase (EC 1.-.-.-), encoded by ECP03048167_RS19845.
- d-biotin d-sulfoxide + proton + Nicotinamide adenine dinucleotide phosphate - reduced => Biotin + Water + Nicotinamide adenine dinucleotide phosphate in the cytosol. Biotin sulfoxide reductase (EC 1.-.-.-), encoded by ECP03048167_RS19845.
- Holocarboxylase (biotin covalent bound to Lys residue of apoC) + ATP + Bicarbonate => ADP + Carboxybiotin-carboxyl-carrier protein + proton + hydrogenphosphate in the cytosol. biotin-carboxyl-carrier-protein:carbon-dioxide ligase (ADP-forming), encoded by ECP03048167_RS17990 and unknown gene and ECP03048167_RS18130 and ECP03048167_RS17995.
- S-Adenosyl-L-methionine + Malonyl-CoA => S-Adenosyl-L-homocysteine + Malonyl-CoA methyl ester in the cytosol. Malonyl-CoA methyltransferase BioC (EC 2.1.1.197), no gene assigned.
- proton + Malonyl-[acyl-carrier protein] + Malonyl-CoA methyl ester => 3-ketoglutaryl-ACP methyl ester + Carbon dioxide + Coenzyme A in the cytosol. Malonyl-CoA condensation catalyzed by FabH, no gene assigned.
- 3-ketoglutaryl-ACP methyl ester + proton + Nicotinamide adenine dinucleotide phosphate - reduced => 3-hydroxyglutaryl-ACP methyl ester + Nicotinamide adenine dinucleotide phosphate in the cytosol. 3-ketoacyl-ACP-reductase (FabG), no gene assigned.
- 3-hydroxyglutaryl-ACP methyl ester => Enoylglutaryl-ACP methyl ester + Water in the cytosol. 3-hydroxyacyl-ACP-dehydratase (FabZ), no gene assigned.
- Enoylglutaryl-ACP methyl ester + proton + Nicotinamide adenine dinucleotide phosphate - reduced => Glutaryl-ACP methyl ester + Nicotinamide adenine dinucleotide phosphate in the cytosol. Enoyl-ACP-reductase (FabI), no gene assigned.
- Glutaryl-ACP methyl ester + proton + Malonyl-[acyl-carrier protein] => 3-ketopimeloyl-ACP methyl ester + acyl carrier protein + Carbon dioxide in the cytosol. Glutaryl-ACP condensation catalyzed by FabB or FabF, no gene assigned.
- 3-ketopimeloyl-ACP methyl ester + proton + Nicotinamide adenine dinucleotide phosphate - reduced => 3-hydroxypimeloyl-ACP methyl ester + Nicotinamide adenine dinucleotide phosphate in the cytosol. 3-ketoacyl-ACP-reductase (FabG), no gene assigned.
- 3-hydroxypimeloyl-ACP methyl ester => Enoylpimeloyl-ACP methyl ester + Water in the cytosol. 3-hydroxyacyl-ACP-dehydratase (FabZ), no gene assigned.
- Enoylpimeloyl-ACP methyl ester + proton + Nicotinamide adenine dinucleotide phosphate - reduced => Nicotinamide adenine dinucleotide phosphate + Pimeloyl-ACP methyl ester in the cytosol. Enoyl-ACP-reductase (FabI), no gene assigned.
- Water + Pimeloyl-ACP methyl ester => proton + methanol + Pimeloyl-ACP in the cytosol. Cleavage of ester from pimeloyl-ACP methyl ester (BioH) (EC 3.1.1.85), encoded by 1116183.3.3691_4.peg.

Genes: 1116183.3.2552.peg, ECP03048167_RS19845, ECP03048167_RS17990, ECP03048167_RS18130, ECP03048167_RS17995, 1116183.3.2553.peg, 1116183.3.1693.peg, 1116183.3.2556.peg, 1116183.3.3691_4.peg